One subsystem of KBase model GCF_001750165.1, a genome-scale metabolic model of Pseudoalteromonas luteoviolacea: 22 reactions and 29 genes.
The model file names no subsystems; reactions are grouped by the subsystem or pathway that their identifiers have in BiGG, VMH, KEGG or MetaCyc, so a group may be only a fragment of its pathway.

1. ATP:oxaloacetate carboxy-lyase (transphosphorylating;phosphoenolpyruvate-forming), EC 4.1.1.49
   ATP + Oxaloacetate => ADP + CO2 + Phosphoenolpyruvate  (cytosol)
   Genes: S4054249_RS02050

2. ATP:pyruvate 2-O-phosphotransferase, EC 2.7.1.40
   ATP + Pyruvate <=> ADP + Phosphoenolpyruvate + H+  (cytosol)
   Genes: S4054249_RS10925

3. 2-phospho-D-glycerate hydro-lyase (phosphoenolpyruvate-forming), EC 4.2.1.11
   2-Phospho-D-glycerate <=> H2O + Phosphoenolpyruvate  (cytosol)
   Genes: S4054249_RS16800

4. glycogen synthase (ADPGlc), EC 2.4.1.21
   ADPglucose + glycogen(n-1) <=> ADP + Glycogen  (cytosol)
   Genes: S4054249_RS22090

5. 2-Phospho-D-glycerate 2,3-phosphomutase, EC 5.4.2.1, 5.4.2.11, 5.4.2.12
   2-Phospho-D-glycerate <=> 3-Phosphoglycerate  (cytosol)
   Genes: S4054249_RS03675

6. ATP:3-phospho-D-glycerate 1-phosphotransferase, EC 2.7.2.3
   ATP + 3-Phosphoglycerate <=> ADP + 1,3-Bisphospho-D-glycerate  (cytosol)
   Genes: S4054249_RS03580

7. D-Glyceraldehyde-3-phosphate:NAD+ oxidoreductase(phosphorylating), EC 1.2.1.12, 1.2.1.59
   NAD + Phosphate + Glyceraldehyde3-phosphate <=> NADH + H+ + 1,3-Bisphospho-D-glycerate  (cytosol)
   Genes: S4054249_RS13955 and S4054249_RS12265

8. 3-Phospho-D-glyceroyl phosphate phosphohydrolase, EC 3.6.1.7
   H2O + 1,3-Bisphospho-D-glycerate => Phosphate + H+ + 3-Phosphoglycerate  (cytosol)
   Genes: S4054249_RS12100

9. D-Glyceraldehyde-3-phosphate:NADP+ oxidoreductase(phosphorylating), EC 1.2.1.13, 1.2.1.59
   NADPH + H+ + 1,3-Bisphospho-D-glycerate => NADP + Phosphate + Glyceraldehyde3-phosphate  (cytosol)
   Genes: S4054249_RS14355

10. D-glyceraldehyde-3-phosphate aldose-ketose-isomerase, EC 5.3.1.1
   Glyceraldehyde3-phosphate <=> Glycerone-phosphate  (cytosol)
   Genes: S4054249_RS15445

11. Ethanol:NAD+ oxidoreductase, EC 1.1.1.1, 1.1.1.71
   NAD + Ethanol <=> NADH + H+ + Acetaldehyde  (cytosol)
   Genes: S4054249_RS06220 and S4054249_RS16205

12. rxn00544, EC 4.1.1.1
   TPP + Acetaldehyde <=> 2-Hydroxyethyl-ThPP  (cytosol)
   Genes: S4054249_RS14095 and S4054249_RS16175

13. 2-(alpha-Hydroxyethyl)thiamine diphosphate:lipoamide, EC 1.2.4.1
   Lipoamide + 2-Hydroxyethyl-ThPP <=> TPP + S-Acetyldihydrolipoamide  (cytosol)
   Genes: S4054249_RS02420

14. pyruvate:thiamin diphosphate acetaldehydetransferase (decarboxylating), EC 1.2.4.1, 2.2.1.6, 4.1.1.1
   Pyruvate + TPP + H+ => CO2 + 2-Hydroxyethyl-ThPP  (cytosol)
   Genes: (S4054249_RS14095 and S4054249_RS16175) or (S4054249_RS22200 and S4054249_RS01455 and S4054249_RS01460 and S4054249_RS22205) or S4054249_RS02420

15. acetyl-CoA:enzyme N6-(dihydrolipoyl)lysine S-acetyltransferase, EC 2.3.1.12
   Acetyl-CoA + Dihydrolipoamide <=> CoA + S-Acetyldihydrolipoamide  (cytosol)
   Genes: S4054249_RS02425

16. Acetaldehyde:NAD+ oxidoreductase, EC 1.2.1.3, 1.2.1.5
   H2O + NAD + Acetaldehyde => NADH + Acetate + 2 H+  (cytosol)
   Genes: S4054249_RS21760 and S4054249_RS25735

17. Acetate:CoA ligase (AMP-forming), EC 6.2.1.1
   ATP + CoA + Acetate <=> PPi + AMP + Acetyl-CoA + H+  (cytosol)
   Genes: S4054249_RS03705

18. alpha-D-Glucose 1-phosphate 1,6-phosphomutase, EC 5.4.2.2, 5.4.2.5
   Glucose-1-phosphate <=> D-glucose-6-phosphate  (cytosol)
   Genes: S4054249_RS11780

19. alpha-D-Glucose 6-phosphate ketol-isomerase, EC 5.1.3.15, 5.3.1.9
   D-glucose-6-phosphate <=> beta-D-Glucose 6-phosphate  (cytosol)
   Genes: S4054249_RS02505 and S4054249_RS08700

20. beta-D-Glucose 6-phosphate ketol-isomerase, EC 5.3.1.9
   beta-D-Glucose 6-phosphate <=> D-fructose-6-phosphate  (cytosol)
   Genes: S4054249_RS02505 and S4054249_RS08700

21. ATP:beta-D-glucose 6-phosphotransferase, EC 2.7.1.1, 2.7.1.2
   ATP + beta-D-Glucose <=> ADP + H+ + beta-D-Glucose 6-phosphate  (cytosol)
   Genes: S4054249_RS12285

22. D-glucose 1-epimerase, EC 5.1.3.3
   D-Glucose <=> beta-D-Glucose  (cytosol)
   Genes: S4054249_RS00350

Genes: S4054249_RS02050, S4054249_RS02420, S4054249_RS14095, S4054249_RS16175, S4054249_RS10925, S4054249_RS13955, S4054249_RS12265, S4054249_RS21760, S4054249_RS25735, S4054249_RS02505, S4054249_RS08700, S4054249_RS15445, S4054249_RS22090, S4054249_RS02425, S4054249_RS12285, S4054249_RS03580, S4054249_RS03675, S4054249_RS12100, S4054249_RS06220, S4054249_RS16205, S4054249_RS22200, S4054249_RS01455, S4054249_RS01460, S4054249_RS22205, S4054249_RS16800, S4054249_RS03705, S4054249_RS14355, S4054249_RS11780, S4054249_RS00350

Subsystem: Glycolysis / Gluconeogenesis